Path2Models BMID000000140377: Fructose and mannose metabolism
Organism: Sulfurospirillum deleyianum (strain ATCC 51133 / DSM 6946 / 5175)
13 reactions and 14 genes.
The model assigns no subsystems; reactions are grouped by the KEGG pathway of their KEGG reaction, so a group may be only a fragment of its pathway. Arrows are two-way because the pipeline did not curate directions.

- D-fructofuranose 1,6-bisphosphate(4-) <=> D-glyceraldehyde 3-phosphate + glycerone phosphate in the intracellular. D-fructose-1,6-bisphosphate D-glyceraldehyde-3-phosphate-lyase (glycerone-phosphate-forming) (EC 4.1.2.13), encoded by Sdel_1339 or MetaCyc_GHVA_1370_MONOMER. KEGG R01068, R01070.
- glycerone phosphate <=> D-glyceraldehyde 3-phosphate in the intracellular. D-glyceraldehyde-3-phosphate aldose-ketose-isomerase (EC 5.3.1.1), encoded by Sdel_0423 or MetaCyc_GHVA_437_MONOMER. KEGG R01015.
- D-glyceraldehyde + glycerone phosphate <=> D-fructofuranose 1-phosphate(2-) in the intracellular. D-Fructose 1-phosphate D-glyceraldehyde-3-phosphate-lyase (EC 4.1.2.13), encoded by Sdel_1339. KEGG R02568.
- H2O + D-fructofuranose 1,6-bisphosphate(4-) <=> beta-D-fructofuranose 6-phosphate(2-) + phosphate in the intracellular. D-Fructose-1,6-bisphosphate 1-phosphohydrolase (EC 3.1.3.11), encoded by Sdel_0675 or MetaCyc_GHVA_698_MONOMER. KEGG R00762, R04780.
- H(+) + D-fructofuranose 1,6-bisphosphate(4-) + ADP <=> ATP + beta-D-fructofuranose 6-phosphate(2-) in the intracellular. ATP:D-fructose-6-phosphate 1-phosphotransferase (EC 2.7.1.11), encoded by Sdel_0675. KEGG R00756, R04779.
- H(+) + D-fructofuranose 1,6-bisphosphate(4-) + phosphate <=> diphosphate(3-) + beta-D-fructofuranose 6-phosphate(2-) in the intracellular. diphosphate:D-fructose-6-phosphate 1-phosphotransferase (EC 2.7.1.90), encoded by Sdel_0675. KEGG R00764, R02073.
- beta-D-fructofuranose 6-phosphate(2-) <=> D-mannopyranose 6-phosphate(2-) in the intracellular. D-mannose-6-phosphate aldose-ketose-isomerase (EC 5.3.1.8), encoded by MetaCyc_GHVA_1834_MONOMER. KEGG R00772, R01819.
- alpha-D-mannose 1-phosphate(2-) <=> D-mannopyranose 6-phosphate(2-) in the intracellular. D-mannose 6-phosphate 1,6-phosphomutase (EC 5.4.2.8), encoded by Sdel_1799 or MetaCyc_GHVA_1842_MONOMER. KEGG R01818.
- H(+) + GTP + alpha-D-mannose 1-phosphate(2-) <=> diphosphate(3-) + GDP-alpha-D-mannose in the intracellular. GTP:alpha-D-mannose-1-phosphate guanylyltransferase (EC 2.7.7.13), encoded by Sdel_1791 or MetaCyc_GHVA_1834_MONOMER. KEGG R00885.
- H2O + GDP-4-dehydro-6-deoxy-alpha-D-mannose(2-) <=> GDP-alpha-D-mannose in the intracellular. GDP-mannose 4,6-hydro-lyase (GDP-4-dehydro-6-deoxy-D-mannose-forming) (EC 4.2.1.47), encoded by Sdel_1790 or MetaCyc_GHVA_1833_MONOMER. KEGG R00888.
- H(+) + GDP-alpha-D-mannose + phosphate <=> H(+) + GDP(2-) + alpha-D-mannose 1-phosphate(2-) in the intracellular. GDP:D-mannose-1-phosphate guanylyltransferase (EC 2.7.7.22), encoded by Sdel_1791. KEGG R00883.
- H(+) + GDP-4-dehydro-6-deoxy-alpha-D-mannose(2-) + NADPH <=> GDP-beta-L-fucose(2-) + NADP(+) in the intracellular. GDP-L-fucose:NADP+ 4-oxidoreductase (3,5-epimerizing) (EC 1.1.1.271), encoded by Sdel_1789. KEGG R05692.
- H(+) + NADPH + L-sorbose 1-phosphate <=> D-glucitol 6-phosphate + NADP(+) in the intracellular. R03234 (EC 1.1.1.-), encoded by Sdel_1157. KEGG R03234.

Genes: Sdel_1339, MetaCyc_GHVA_1370_MONOMER, Sdel_0423, MetaCyc_GHVA_437_MONOMER, Sdel_0675, MetaCyc_GHVA_698_MONOMER, Sdel_1799, MetaCyc_GHVA_1842_MONOMER, Sdel_1789, Sdel_1790, MetaCyc_GHVA_1833_MONOMER, Sdel_1791, MetaCyc_GHVA_1834_MONOMER, Sdel_1157